Reactions with no subsystem in an organism or community that the file does not name (part 7 of 9)
Subsystem of Model Exported from COBRA Toolbox (pwendering/COMMIT), a genome-scale metabolic model of an organism or community that the file does not name. It holds 1816 reactions and 980 genes.

- β-D-fructofuranose + ATP → H+ + ADP + β-D-fructofuranose 6-phosphate in the cytosol. MNXR95167_c, encoded by Soil750|Soil750.peg.1242.
- 5,6-dihydrouracil + NAD+ ⇌ H+ + NADH + Uracil in the cytosol. MNXR97816_c, encoded by Soil750|Soil750.peg.4027 or Soil750|Soil750.peg.4026.
- D-Ribose + ATP → H+ + ADP + 3 ribose 5 phosphate in the cytosol. MNXR140148_c, encoded by Soil750|Soil750.peg.1000.
- Uridine + ATP → H+ + ADP + UMP in the cytosol. MNXR105162_c, encoded by Soil750|Soil750.peg.2376.
- Uridine + GTP → H+ + GDP + UMP in the cytosol. MNXR105163_c, encoded by Soil750|Soil750.peg.2376.
- Uridine + ITP → H+ + IDP + UMP in the cytosol. MNXR105164_c, encoded by Soil750|Soil750.peg.2376.
- ATP + IDP → ITP + ADP in the cytosol. MNXR101941_c, encoded by Soil750|Soil750.peg.754.
- Cytidine + ITP → H+ + CMP + IDP in the cytosol. MNXR100885_c, encoded by Soil750|Soil750.peg.2376.
- ITP + D-Tagatose 6-phosphate ⇌ D-Tagatose 1,6-biphosphate + IDP in the cytosol. MNXR108041_c, encoded by Soil750|Soil750.peg.1487.
- CTP + D-Tagatose 6-phosphate ⇌ D-Tagatose 1,6-biphosphate + CDP in the cytosol. MNXR108039_c, encoded by Soil750|Soil750.peg.1487.
- UTP + D-Tagatose 6-phosphate ⇌ D-Tagatose 1,6-biphosphate + 2 UDP in the cytosol. MNXR108040_c, encoded by Soil750|Soil750.peg.1487.
- CDP + ATP → CTP + ADP in the cytosol. MNXR101936_c, encoded by Soil750|Soil750.peg.754.
- H+ + H2O + CTP → UTP + Ammonium in the cytosol. MNXR97202_c, no gene assigned.
- UTP + Ammonium + ATP → 2 H+ + CTP + ADP + Phosphate in the cytosol. MNXR96944_c, encoded by Soil750|Soil750.peg.2757.
- H2O + CTP → H+ + CDP + Phosphate in the cytosol. MNXR102045_c, encoded by Soil750|Soil750.peg.5389.
- H2O + CTP → H+ + Diphosphate + CMP in the cytosol. MNXR102053_c, encoded by Soil750|Soil750.peg.5351 or Soil750|Soil750.peg.6486.
- CTP + Reduced thioredoxin → Oxidized thioredoxin + H2O + DCTP in the cytosol. MNXR104076_c, encoded by Soil750|Soil750.peg.1446.
- UTP + H2O + ATP + L-Glutamine → 2 H+ + CTP + ADP + L-Glutamate + Phosphate in the cytosol. MNXR96945_c, encoded by Soil750|Soil750.peg.2757.
- UTP + H2O → H+ + Diphosphate + UMP in the cytosol. MNXR102055_c, encoded by Soil750|Soil750.peg.6486.
- UTP + Reduced thioredoxin → Oxidized thioredoxin + H2O + DUTP in the cytosol. MNXR104079_c, encoded by Soil750|Soil750.peg.1446.
- UTP + Cytidine ⇌ H+ + UDP + CMP in the cytosol. MNXR105173_c, encoded by Soil750|Soil750.peg.2376.
- H2O + ITP → H+ + IDP + Phosphate in the cytosol. MNXR100892_c, encoded by Soil750|Soil750.peg.2472 or Soil750|Soil750.peg.5389.
- H2O + ITP → H+ + Diphosphate + IMP in the cytosol. MNXR102056_c, encoded by Soil750|Soil750.peg.4626 or Soil750|Soil750.peg.6486.
- IMP + L-Aspartate + GTP → 2 H+ + GDP + Phosphate + Adenylosuccinate in the cytosol. MNXR140004_c, encoded by Soil750|Soil750.peg.3123 or Soil750|Soil750.peg.2529.
- IMP + H2O + NAD+ ⇌ H+ + NADH + XMP in the cytosol. MNXR100830_c, encoded by Soil750|Soil750.peg.5206 or Soil750|Soil750.peg.404 or Soil750|Soil750.peg.5480.
- 2 Ammonium + XMP + ATP → 2 H+ + Diphosphate + GMP + AMP in the cytosol. MNXR100383_c, encoded by Soil750|Soil750.peg.6382.
- H2O + Cytidine → D-Ribose + Cytosine in the cytosol. MNXR97040_c, encoded by Soil750|Soil750.peg.1001 or Soil750|Soil750.peg.1717.
- H+ + H2O + Cytosine → Ammonium + Uracil in the cytosol. MNXR96927_c, encoded by Soil750|Soil750.peg.3711 or Soil750|Soil750.peg.3717 or Soil750|Soil750.peg.5188 or Soil750|Soil750.peg.6798.
- ATP + Cytidine → H+ + CMP + ADP in the cytosol. MNXR97041_c, encoded by Soil750|Soil750.peg.2376.
- Cytidine + GTP → H+ + GDP + CMP in the cytosol. MNXR97042_c, encoded by Soil750|Soil750.peg.2376.
- Alpha-D-Ribose 1-phosphate → ribose 5 phosphate in the cytosol. MNXR106810_c, encoded by Soil750|Soil750.peg.832.
- H2O + Inosine → Hypoxanthine + D-Ribose in the cytosol. MNXR100844_c, encoded by Soil750|Soil750.peg.1717.
- Diphosphate + N-(5-Phospho-D-ribosyl)anthranilate ⇌ 3-hydroxyanthranilate + 5-Phospho-alpha-D-ribose 1-diphosphate in the cytosol. MNXR95842_c, encoded by Soil750|Soil750.peg.747 or Soil750|Soil750.peg.4613.
- H2O + Guanosine → D-Ribose + Guanine in the cytosol. MNXR100392_c, encoded by Soil750|Soil750.peg.1717.
- NADP+ + Glycerol 3-phosphate ⇌ H+ + NADPH + Dihydroxyacetone phosphate in the cytosol. MNXR99877_c, encoded by Soil750|Soil750.peg.773.
- H+ + FAD + Glycerol 3-phosphate ⇌ FADH2 + Dihydroxyacetone phosphate in the cytosol. MNXR99875_c, encoded by Soil750|Soil750.peg.2932 or Soil750|Soil750.peg.5666.
- H+ + NADH + Dihydroxyacetone phosphate → Glycerol 3-phosphate + NAD+ in the cytosol. MNXR99876_c, encoded by Soil750|Soil750.peg.773.
- Ubiquinone-8 + Glycerol 3-phosphate → Ubiquinol-8 + Dihydroxyacetone phosphate in the cytosol. MNXR99880_c, encoded by Soil750|Soil750.peg.5666.
- Menaquinone 8 + Glycerol 3-phosphate → Menaquinol 8 + Dihydroxyacetone phosphate in the cytosol. MNXR99881_c, encoded by Soil750|Soil750.peg.5666.
- H2O + Glycerol 3-phosphate → Glycerol + Phosphate in the cytosol. MNXR99894_c, encoded by Soil750|Soil750.peg.1440 or Soil750|Soil750.peg.4554.
- H+ + NADH + D-Glyceraldehyde ⇌ NAD+ + Glycerol in the cytosol. MNXR95709_c, encoded by Soil750|Soil750.peg.1191.
- ATP + Glycerol → H+ + Glycerol 3-phosphate + ADP in the cytosol. MNXR100348_c, encoded by Soil750|Soil750.peg.1181 or Soil750|Soil750.peg.2933.
- strcoa + Glycerol 3-phosphate → CoA + 1-octadecanoyl-sn-glycerol 3-phosphate in the cytosol. MNXR127022_c, encoded by (Soil750|Soil750.peg.3867 and Soil750|Soil750.peg.774) or Soil750|Soil750.peg.5806.
- Myristoyl ACP + Glycerol 3-phosphate → 1-tetradecanoyl-sn-glycerol 3-phosphate + Acyl carrier protein in the cytosol. MNXR120583_c, encoded by Soil750|Soil750.peg.774 or (Soil750|Soil750.peg.5806 and Soil750|Soil750.peg.3867).
- H+ + Glycerol 3-phosphate + Palmitoyl-CoA (n-C16:0CoA) → CoA + 1-hexadecanoyl-sn-glycerol 3-phosphate in the cytosol. MNXR99858_c, encoded by (Soil750|Soil750.peg.3867 and Soil750|Soil750.peg.5806) or Soil750|Soil750.peg.774.
- Glycerol 3-phosphate + an acyl-[acyl-carrier protein] → a 1-acyl-sn-glycerol 3-phosphate + Acyl carrier protein in the cytosol. MNXR112808_c, encoded by Soil750|Soil750.peg.774.
- Acyl-Phosphates + Glycerol 3-phosphate ⇌ 2 a 1-acyl-sn-glycerol 3-phosphate + Phosphate in the cytosol. R12241_c, encoded by Soil750|Soil750.peg.774.
- Glycerol 3-phosphate + hexadecanoyl acp → Acyl carrier protein + 1-palmitoyl-sn-glycerol 3-phosphate in the cytosol. MNXR140650_c, encoded by Soil750|Soil750.peg.774.
- hexadecanoyl acp + 1-palmitoyl-sn-glycerol 3-phosphate → 1,2-dihexadecanoyl-sn-glycerol 3-phosphate + Acyl carrier protein in the cytosol. MNXR140944_c, encoded by Soil750|Soil750.peg.781.
- O2 + Glycerol 3-phosphate → Hydrogen peroxide + Dihydroxyacetone phosphate in the cytosol. MNXR99890_c, encoded by Soil750|Soil750.peg.5666 or Soil750|Soil750.peg.2932.
- H+ + FAD + D-Gluconate ⇌ FADH2 + 2-Dehydro-D-gluconate in the cytosol. MNXR107149_c, encoded by Soil750|Soil750.peg.2465 or Soil750|Soil750.peg.2466.
- H+ + 2-Dehydro-D-gluconate + NADPH → D-Gluconate + NADP+ in the cytosol. MNXR94784_c, encoded by Soil750|Soil750.peg.1417 or Soil750|Soil750.peg.6220.
- D-Gluconate + NAD+ ⇌ H+ + NADH + 5-Dehydro-D-gluconate in the cytosol. MNXR107148_c, encoded by Soil750|Soil750.peg.4500.
- H+ + NADPH + 5-Dehydro-D-gluconate → D-Gluconate + NADP+ in the cytosol. MNXR95065_c, encoded by Soil750|Soil750.peg.2348 or Soil750|Soil750.peg.5450.
- ATP + 2-Dehydro-D-gluconate → H+ + 2-dehydro-6-phospho-D-gluconate + ADP in the cytosol. MNXR94789_c, encoded by Soil750|Soil750.peg.6360.
- Glyoxylate + (S)-ureidoglycine ⇌ N-carbamoyl-2-oxoglycine + Glycine in the cytosol. MNXR114220_c, encoded by Soil750|Soil750.peg.5563.
- N-carbamoyl-2-oxoglycine + Phosphate → Carbamoyl phosphate + oxamate in the cytosol. MNXR102236_c, encoded by Soil750|Soil750.peg.7116.
- Carbamoyl phosphate + L-Aspartate → H+ + N-Carbamoyl-L-aspartate + Phosphate in the cytosol. MNXR96080_c, encoded by Soil750|Soil750.peg.5513.
- H2O + (S)-Dihydroorotate ⇌ H+ + N-Carbamoyl-L-aspartate in the cytosol. MNXR97428_c, encoded by Soil750|Soil750.peg.5512.
- Carbamoyl phosphate + Ornithine → H+ + Phosphate + Citrulline in the cytosol. MNXR141874_c, encoded by Soil750|Soil750.peg.2917 or Soil750|Soil750.peg.5089.
- O2 + NADPH + 2 N omega Hydroxyarginine ⇌ 5 H+ + 2 NO + NADP+ + 2 Citrulline in the cytosol. MNXR141830_c, encoded by Soil750|Soil750.peg.6415.
- ATP + L-Aspartate + Citrulline ⇌ 2 H+ + Diphosphate + AMP + L Argininosuccinate in the cytosol. MNXR141914_c, encoded by Soil750|Soil750.peg.5088.
- ATP + carbamate ⇌ Carbamoyl phosphate + ADP in the cytosol. MNXR106966_c, encoded by Soil750|Soil750.peg.5512 or Soil750|Soil750.peg.5510 or Soil750|Soil750.peg.5511.
- Glycine → 3 H+ + Dehydroglycine in the cytosol. MNXR135560_c, encoded by Soil750|Soil750.peg.21.
- H+ + 2 Dehydroglycine + H2O → 2 Ammonium + Glyoxylate in the cytosol. MNXR113603_c, encoded by Soil750|Soil750.peg.21.
- Glycine + O2 → H+ + 2 Dehydroglycine + Hydrogen peroxide in the cytosol. MNXR111096_c, encoded by Soil750|Soil750.peg.21.
- H2O + Glycine + 5,10-methylene-tetrahydromethanopterin ⇌ L-Serine + tetrahydromethanopterin in the cytosol. MNXR141007_c, encoded by Soil750|Soil750.peg.5176.
- NADP+ + L-Serine ⇌ H+ + 2-Aminomalonate semialdehyde + NADPH in the cytosol. MNXR101242_c, encoded by Soil750|Soil750.peg.469.
- NADP+ + D-Serine ⇌ H+ + 2-Aminomalonate semialdehyde + NADPH in the cytosol. MNXR97797_c, encoded by Soil750|Soil750.peg.469.
- L-Serine → Ammonium + Pyruvate in the cytosol. MNXR104339_c, encoded by Soil750|Soil750.peg.511 and Soil750|Soil750.peg.512.
- Indole + L-Serine → H2O + L-Tryptophan in the cytosol. MNXR104946_c, encoded by Soil750|Soil750.peg.744.
- L-Serine → D-Serine in the cytosol. MNXR104348_c, encoded by Soil750|Soil750.peg.188.
- H2O + 3-Methyl-2-oxobutanoate + 5,10-methylene-tetrahydromethanopterin ⇌ 2-Dehydropantoate + tetrahydromethanopterin in the cytosol. MNXR140571_c, encoded by Soil750|Soil750.peg.718.
- H+ + NADPH + 2-Dehydropantoate → NADP+ + (R)-Pantoate in the cytosol. MNXR97779_c, encoded by Soil750|Soil750.peg.421 or Soil750|Soil750.peg.4370 or Soil750|Soil750.peg.6164.
- NADP+ + Pantoate ⇌ H+ + NADPH + 2-Dehydropantoate in the cytosol. MNXR141943_c, encoded by Soil750|Soil750.peg.421 or Soil750|Soil750.peg.4370 or Soil750|Soil750.peg.2111.
- 2-[(2R,5Z)-2-carboxy-4-methylthiazol-5(2H)-ylidene]ethyl phosphate → 2-(2-Carboxy-4-methylthiazol-5-yl)ethyl phosphate in the cytosol. MNXR113369_c, encoded by Soil750|Soil750.peg.20.
- 2 H+ + 2-Methyl-4-amino-5-hydroxymethylpyrimidine diphosphate + 2-(2-Carboxy-4-methylthiazol-5-yl)ethyl phosphate → Diphosphate + CO2 + Thiamin monophosphate in the cytosol. MNXR114031_c, encoded by Soil750|Soil750.peg.25.
- H+ + NADH + Hydroxypyruvate → (R)-Glycerate + NAD+ in the cytosol. MNXR100325_c, encoded by Soil750|Soil750.peg.1077 or Soil750|Soil750.peg.1417 or Soil750|Soil750.peg.2707 or Soil750|Soil750.peg.397 or Soil750|Soil750.peg.6220 or Soil750|Soil750.peg.795.
- H+ + Hydroxypyruvate + NADPH → (R)-Glycerate + NADP+ in the cytosol. MNXR100336_c, encoded by Soil750|Soil750.peg.1417 or Soil750|Soil750.peg.2707 or Soil750|Soil750.peg.6220.
- ATP + L-Aspartate + 5-amino-1-(5-phospho-D-ribosyl)imidazole-4-carboxylate → H+ + ADP + Phosphate + SAICAR in the cytosol. MNXR103158_c, encoded by Soil750|Soil750.peg.5588.
- H2O + a 10-formyltetrahydrofolate → H+ + Formate + Tetrahydrofolate in the cytosol. MNXR140056_c, encoded by Soil750|Soil750.peg.361.
- 5-Methyltetrahydrofolate + NAD+ ⇌ H+ + NADH + 5 10 Methylenetetrahydrofolate in the cytosol. MNXR142121_c, encoded by Soil750|Soil750.peg.2545 or Soil750|Soil750.peg.5402.
- H+ + O2 + NADPH + L-Arginine → H2O + NADP+ + N omega Hydroxyarginine in the cytosol. MNXR138975_c, encoded by Soil750|Soil750.peg.6415.
- 2 O2 + 2 L-Arginine + 2 Reduced flavodoxin ⇌ 2 H2O + 2 N omega Hydroxyarginine + 2 Oxidized flavodoxin in the cytosol. R11712_c, encoded by Soil750|Soil750.peg.6415.
- 2 O2 + 2 N omega Hydroxyarginine + Reduced flavodoxin ⇌ 2 H2O + 2 L-Citrulline + 2 Nitric oxide + Oxidized flavodoxin in the cytosol. R11713_c, encoded by Soil750|Soil750.peg.6415.
- NADH + 2 Nitric oxide + 2 O2 → H+ + 2 Nitrate + NAD+ in the cytosol. MNXR101996_c, encoded by Soil750|Soil750.peg.4886.
- 2 Nitric oxide + 2 O2 + NADPH → H+ + 2 Nitrate + NADP+ in the cytosol. MNXR101997_c, encoded by Soil750|Soil750.peg.4886.
- 4 O2 + 2 L-Arginine + 3 Reduced flavodoxin → 2 H+ + 4 H2O + 2 L-Citrulline + 2 Nitric oxide + 3 Oxidized flavodoxin in the cytosol. MNXR118174_c, encoded by Soil750|Soil750.peg.6415.
- H2O + O-Phospho-4-hydroxy-L-threonine → 4 Hydroxy L threonine + Phosphate in the cytosol. MNXR95024_c, encoded by Soil750|Soil750.peg.3007 or Soil750|Soil750.peg.940.
- 4 Hydroxy L threonine + ATP → H+ + ADP + O-Phospho-4-hydroxy-L-threonine in the cytosol. MNXR95023_c, encoded by Soil750|Soil750.peg.4688.
- 2 H+ + NADH + 1-Pyrroline-5-carboxylate → L-Proline + NAD+ in the cytosol. MNXR102303_c, encoded by Soil750|Soil750.peg.4464.
- 2-C-methyl-D-erythritol 2,4-cyclodiphosphate + Reduced flavodoxin → H+ + H2O + 1-hydroxy-2-methyl-2-(E)-butenyl 4-diphosphate + Oxidized flavodoxin in the cytosol. MNXR114173_c, encoded by Soil750|Soil750.peg.4636.
- H+ + NADPH + 1-hydroxy-2-methyl-2-(E)-butenyl 4-diphosphate → Dimethylallyl diphosphate + H2O + NADP+ in the cytosol. MNXR97525_c, encoded by Soil750|Soil750.peg.642.
- H+ + NADPH + 1-hydroxy-2-methyl-2-(E)-butenyl 4-diphosphate → H2O + NADP+ + Isopentenyl diphosphate in the cytosol. MNXR100810_c, encoded by Soil750|Soil750.peg.642.
- H+ + D-Glyceraldehyde + NADPH → NADP+ + Glycerol in the cytosol. MNXR95711_c, encoded by Soil750|Soil750.peg.1808.
- H2O + D-Glyceraldehyde + NAD+ → 2 H+ + NADH + Glycerate in the cytosol. MNXR141907_c, encoded by Soil750|Soil750.peg.1657 or Soil750|Soil750.peg.4582 or Soil750|Soil750.peg.3522 or Soil750|Soil750.peg.1188 or Soil750|Soil750.peg.1192.
- Chorismate → Prephenate in the cytosol. MNXR96708_c, encoded by Soil750|Soil750.peg.4522 or Soil750|Soil750.peg.4686 or Soil750|Soil750.peg.6221 or Soil750|Soil750.peg.644 or Soil750|Soil750.peg.749.
- Prephenate + NAD+ → NADH + CO2 + 3-(4-Hydroxyphenyl)pyruvate in the cytosol. MNXR103121_c, encoded by Soil750|Soil750.peg.6221 or Soil750|Soil750.peg.741.
- H+ + Prephenate → CO2 + H2O + Phenylpyruvate in the cytosol. MNXR138717_c, encoded by Soil750|Soil750.peg.4689 or Soil750|Soil750.peg.6221.
- NADP+ + Prephenate → CO2 + 3-(4-Hydroxyphenyl)pyruvate + NADPH in the cytosol. MNXR103122_c, encoded by Soil750|Soil750.peg.741.
- Chorismate ⇌ 3-[(1-carboxyvinyl)oxy]benzoate + H2O in the cytosol. MNXR113987_c, encoded by Soil750|Soil750.peg.756.
- 2 3-[(1-carboxyvinyl)oxy]benzoate + 2 S-Adenosyl-L-methionine + H2O → H+ + 6-Amino-6-deoxyfutalosine + Bicarbonate + L-Methionine in the cytosol. MNXR113988_c, encoded by Soil750|Soil750.peg.6006.
- H2O + 6-Amino-6-deoxyfutalosine → Adenine + De-hypoxanthine futalosine in the cytosol. MNXR113989_c, encoded by Soil750|Soil750.peg.5436.
- 2 S-Adenosyl-L-methionine + De-hypoxanthine futalosine + 2 Flavodoxin reduced → 2 Flavodoxin semi oxidized + 2 5'-Deoxyadenosine + 2 L-Methionine + Cyclic de-hypoxanthine futalosine in the cytosol. MNXR97454_c, encoded by Soil750|Soil750.peg.6006 or Soil750|Soil750.peg.627.
- 2 Flavodoxin semi oxidized + NADPH → H+ + NADP+ + 2 Flavodoxin reduced in the cytosol. MNXR99599_c, no gene assigned.
- Cyclic de-hypoxanthine futalosine → D-Glyceraldehyde + 1,4-Dihydroxy-2-naphthoate in the cytosol. MNXR97411_c, encoded by Soil750|Soil750.peg.390.
- 2 S-Adenosyl-L-methionine + De-hypoxanthine futalosine → H+ + 5'-Deoxyadenosine + L-Methionine + Cyclic de-hypoxanthine futalosine in the cytosol. MNXR112114_c, encoded by Soil750|Soil750.peg.627.
- H2O + 6-Amino-6-deoxyfutalosine ⇌ 2 Ammonium + Futalosine in the cytosol. MNXR114015_c, encoded by Soil750|Soil750.peg.7185.
- H2O + Futalosine → Hypoxanthine + De-hypoxanthine futalosine in the cytosol. MNXR99765_c, no gene assigned.
- 5-amino-1-(5-phospho-D-ribosyl)imidazole + ATP + Bicarbonate → H+ + 5-phosphoribosyl-5-carboxyaminoimidazole + ADP + Phosphate in the cytosol. MNXR95644_c, encoded by Soil750|Soil750.peg.5885.
- H2O + 2 ATP + L-Glutamine + Bicarbonate → 2 H+ + Carbamoyl phosphate + 2 ADP + L-Glutamate + Phosphate in the cytosol. MNXR96485_c, encoded by Soil750|Soil750.peg.5510 or (Soil750|Soil750.peg.5510 and Soil750|Soil750.peg.5511).
- CO2 + H2O ⇌ H+ + Bicarbonate in the cytosol. MNXR100482_c, encoded by Soil750|Soil750.peg.2217 or Soil750|Soil750.peg.2719 (can also be spontaneous).
- ATP + Bicarbonate → H+ + ADP + Phosphate in the cytosol. MNXR115738_c, encoded by Soil750|Soil750.peg.871.
- Bicarbonate + Phosphoenolpyruvate → Oxaloacetate + Phosphate in the cytosol. MNXR116110_c, encoded by Soil750|Soil750.peg.6570.
- ATP + Bicarbonate ⇌ Carboxyphosphate + ADP in the cytosol. MNXR114256_c, encoded by Soil750|Soil750.peg.5512 or Soil750|Soil750.peg.5510 or Soil750|Soil750.peg.5511.
- Carboxyphosphate + 2 Ammonium ⇌ carbamate + Phosphate in the cytosol. MNXR114257_c, encoded by Soil750|Soil750.peg.5512 or Soil750|Soil750.peg.5510 or Soil750|Soil750.peg.5511.
- H+ + ADP + Phosphoenolpyruvate → Pyruvate + ATP in the cytosol. MNXR103371_c, encoded by Soil750|Soil750.peg.2405 or Soil750|Soil750.peg.3619 or Soil750|Soil750.peg.4914.
- UDP-N-acetyl-D-glucosamine + Phosphoenolpyruvate ⇌ UDP N acetylglucosamine enolpyruvate + Phosphate in the cytosol. MNXR105032_c, encoded by Soil750|Soil750.peg.2753 or Soil750|Soil750.peg.5537 or Soil750|Soil750.peg.5142 or Soil750|Soil750.peg.1654.
- NADP+ + UDP MurNAc ⇌ H+ + UDP N acetylglucosamine enolpyruvate + NADPH in the cytosol. MNXR141983_c, encoded by Soil750|Soil750.peg.5538.
- H+ + UDP N acetylglucosamine enolpyruvate + NADPH → NADP+ + UDP-N-acetyl-alpha-D-muramate in the cytosol. MNXR141027_c, encoded by Soil750|Soil750.peg.5538.
- UDP-N-acetyl-alpha-D-muramate + NAD+ ⇌ H+ + NADH + UDP N acetylglucosamine enolpyruvate in the cytosol. MNXR108012_c, encoded by Soil750|Soil750.peg.5538.
- H+ + 2 GDP + Phosphoenolpyruvate → Pyruvate + GTP in the cytosol. MNXR100460_c, encoded by Soil750|Soil750.peg.3619 or Soil750|Soil750.peg.4914.
- H+ + DADP + Phosphoenolpyruvate → Pyruvate + DATP in the cytosol. MNXR97145_c, encoded by Soil750|Soil750.peg.3619 or Soil750|Soil750.peg.4914.
- DATP + NAD+ → H+ + DADP + NADP+ in the cytosol. MNXR101884_c, encoded by Soil750|Soil750.peg.5889.
- H2O + DATP → H+ + Diphosphate + DAMP in the cytosol. MNXR97173_c, encoded by Soil750|Soil750.peg.2484 or Soil750|Soil750.peg.6486.
- H2O + DAMP → Deoxyadenosine + Phosphate in the cytosol. MNXR102036_c, encoded by Soil750|Soil750.peg.3608 or Soil750|Soil750.peg.550.
- H+ + H2O + Deoxyadenosine → Ammonium + Deoxyinosine in the cytosol. MNXR97076_c, encoded by Soil750|Soil750.peg.7185.
- ATP + Deoxyadenosine → H+ + DAMP + ADP in the cytosol. MNXR97079_c, encoded by Soil750|Soil750.peg.2362.
- ATP + DAMP → DADP + ADP in the cytosol. MNXR96117_c, encoded by Soil750|Soil750.peg.6603.
- Deoxyadenosine + Phosphate → Adenine + 2-deoxy-α-D-ribose 1-phosphate in the cytosol. MNXR103344_c, encoded by Soil750|Soil750.peg.830 or Soil750|Soil750.peg.831.
- ATP + a nucleoside diphosphate ⇌ ADP + a nucleoside triphosphate in the cytosol. MNXR106478_c, encoded by Soil750|Soil750.peg.754.
- 6-hydroxymethyl-dihydropterin pyrophosphate + 4-Aminobenzoate → Diphosphate + Dihydropteroate in the cytosol. MNXR138241_c, encoded by Soil750|Soil750.peg.6461.
- 6-hydroxymethyl-dihydropterin pyrophosphate + 4-Aminobenzoate → Diphosphate + 7,8-dihydropteroate in the cytosol. MNXR140085_c, encoded by Soil750|Soil750.peg.6461.
- 4-Aminobenzoate + 6-hydroxymethyl dihydropterin ⇌ H2O + 7,8-dihydropteroate in the cytosol. MNXR140386_c, encoded by Soil750|Soil750.peg.6461.
- H2O + ATP + L-Glutamine + L-Aspartate → H+ + Diphosphate + AMP + L-Asparagine + L-Glutamate in the cytosol. MNXR96059_c, encoded by Soil750|Soil750.peg.4627 or Soil750|Soil750.peg.5963 or Soil750|Soil750.peg.7232.
- H2O + L-Glutamine → Ammonium + L-Glutamate in the cytosol. MNXR100030_c, encoded by Soil750|Soil750.peg.565.
- CoA + H2O + NAD+ + (S)-methylmalonate-semialdehyde → H+ + NADH + Bicarbonate + Propanoyl-CoA in the cytosol. MNXR116785_c, encoded by Soil750|Soil750.peg.1392.
- H2O + NAD+ + (S)-methylmalonate-semialdehyde ⇌ H+ + NADH + methylmalonate in the cytosol. MNXR95762_c, encoded by Soil750|Soil750.peg.4582 or Soil750|Soil750.peg.3522 or Soil750|Soil750.peg.2517 or Soil750|Soil750.peg.7209 or Soil750|Soil750.peg.1188 or Soil750|Soil750.peg.1192.
- CoA + methylmalonate + ATP ⇌ Diphosphate + AMP + L methylmalonyl CoA in the cytosol. MNXR108133_c, encoded by Soil750|Soil750.peg.2338.
- L methylmalonyl CoA ⇌ Succinyl-CoA in the cytosol. MNXR101661_c, encoded by Soil750|Soil750.peg.2661.
- Acetoacetate + Succinyl-CoA → Acetoacetyl-CoA + Succinate in the cytosol. MNXR102148_c, encoded by Soil750|Soil750.peg.2657.
- Acetoacetyl-CoA + H2O → H+ + CoA + Acetoacetate in the cytosol. MNXR106949_c, encoded by Soil750|Soil750.peg.2657.
- CoA + Acetoacetate + ATP → H+ + Diphosphate + Acetoacetyl-CoA + AMP in the cytosol. MNXR95136_c, encoded by Soil750|Soil750.peg.2338 or Soil750|Soil750.peg.3264.
- Acetoacetate + Butanoyl-CoA ⇌ Acetoacetyl-CoA + Butyrate in the cytosol. MNXR106951_c, encoded by Soil750|Soil750.peg.2657.
- H+ + Acetoacetyl-CoA + NADPH → (3R)-3-hydroxybutanoyl-CoA + NADP+ in the cytosol. MNXR107256_c, encoded by Soil750|Soil750.peg.3870.
- (S)-3-Hydroxybutanoyl-CoA ⇌ (3R)-3-hydroxybutanoyl-CoA in the cytosol. MNXR108069_c, encoded by Soil750|Soil750.peg.4043 or Soil750|Soil750.peg.706 or Soil750|Soil750.peg.6208.
- H+ + NADPH + Succinyl-CoA ⇌ CoA + Succinic semialdehyde + NADP+ in the cytosol. MNXR104542_c, encoded by Soil750|Soil750.peg.1192.
- itaconate + Succinyl-CoA → itaconyl-CoA + Succinate in the cytosol. MNXR107488_c, encoded by Soil750|Soil750.peg.1363.
- CoA + itaconate + ATP ⇌ itaconyl-CoA + ADP + Phosphate in the cytosol. MNXR100884_c, encoded by Soil750|Soil750.peg.3893 or Soil750|Soil750.peg.3892.
- 2-Demethylmenaquinone 8 + Glycolate → 2-Demethylmenaquinol 8 + Glyoxylate in the cytosol. MNXR100341_c, encoded by Soil750|Soil750.peg.7128.
- H+ + NADH + 2-Demethylmenaquinone 8 → 2-Demethylmenaquinol 8 + NAD+ in the cytosol. MNXR101876_c, encoded by Soil750|Soil750.peg.6044 or Soil750|Soil750.peg.6005 or Soil750|Soil750.peg.5607 or Soil750|Soil750.peg.5334 or Soil750|Soil750.peg.2571.
- S-Adenosyl-L-methionine + 2-Demethylmenaquinone 8 → H+ + S-Adenosyl-L-homocysteine + Menaquinone 8 in the cytosol. MNXR95823_c, encoded by Soil750|Soil750.peg.468.
- L-Aspartate + Menaquinone 8 → H+ + Menaquinol 8 + Iminoaspartate in the cytosol. MNXR96092_c, encoded by Soil750|Soil750.peg.6470.
- (S)-Dihydroorotate + Menaquinone 8 → Menaquinol 8 + Orotate in the cytosol. MNXR97421_c, encoded by Soil750|Soil750.peg.1449.
- FADH2 + Menaquinone 8 → Menaquinol 8 + FAD in the cytosol. MNXR99213_c, encoded by Soil750|Soil750.peg.2332 or (Soil750|Soil750.peg.2334 and Soil750|Soil750.peg.920 and Soil750|Soil750.peg.921).
- H+ + NADH + Menaquinone 8 → Menaquinol 8 + NAD+ in the cytosol. MNXR101863_c, encoded by Soil750|Soil750.peg.3716 or Soil750|Soil750.peg.5153.
- H+ + Menaquinone 8 + NADPH → Menaquinol 8 + NADP+ in the cytosol. MNXR101892_c, encoded by Soil750|Soil750.peg.3554 or Soil750|Soil750.peg.3716.
- 3 Hydroxy L 1 pyrroline 5 carboxylate + 2 H2O + NAD+ ⇌ H+ + NADH + erythro-4-hydroxy-L-glutamate in the cytosol. MNXR102616_c, encoded by Soil750|Soil750.peg.4569.
- 3 Hydroxy L 1 pyrroline 5 carboxylate + 2 H2O + NADP+ ⇌ H+ + NADPH + erythro-4-hydroxy-L-glutamate in the cytosol. MNXR105368_c, encoded by Soil750|Soil750.peg.4569.
- H2O + DGTP → H+ + Diphosphate + DGMP in the cytosol. MNXR102049_c, encoded by Soil750|Soil750.peg.6486.
- H2O + DGMP → Deoxyguanosine + Phosphate in the cytosol. MNXR102038_c, encoded by Soil750|Soil750.peg.3608 or Soil750|Soil750.peg.550.
- ATP + Deoxyguanosine ⇌ H+ + DGMP + ADP in the cytosol. MNXR97323_c, encoded by Soil750|Soil750.peg.2362 and Soil750|Soil750.peg.2362.
- H2O + DGTP → H+ + Inorganic triphosphate + Deoxyguanosine in the cytosol. MNXR102057_c, encoded by Soil750|Soil750.peg.6348.
- AMP + Inorganic triphosphate ⇌ Diphosphate + ADP in the cytosol. MNXR95451_c, encoded by Soil750|Soil750.peg.6603.
- H2O + Inorganic triphosphate → H+ + Diphosphate + Phosphate in the cytosol. MNXR103069_c, encoded by Soil750|Soil750.peg.3614.
- H2O + DTTP → H+ + Diphosphate + DTMP in the cytosol. MNXR97809_c, encoded by Soil750|Soil750.peg.6486.
- Deoxyuridine + Phosphate → Uracil + 2-deoxy-α-D-ribose 1-phosphate in the cytosol. MNXR97818_c, encoded by Soil750|Soil750.peg.827.
- DCMP + ATP → DCDP + ADP in the cytosol. MNXR97053_c, encoded by Soil750|Soil750.peg.782.
- H+ + H2O + Deoxycytidine → Ammonium + Deoxyuridine in the cytosol. MNXR97207_c, encoded by Soil750|Soil750.peg.4406.
- 2 H+ + NADH + Beta-Alanine ⇌ H2O + 3 Aminopropanal + NAD+ in the cytosol. MNXR95748_c, encoded by Soil750|Soil750.peg.1192 or Soil750|Soil750.peg.1188 or Soil750|Soil750.peg.3522 or Soil750|Soil750.peg.4582 or Soil750|Soil750.peg.1657.
- Beta-Alanine + ATP + Pantoate → 2 H+ + Diphosphate + AMP + (R)-Pantothenate in the cytosol. MNXR141944_c, encoded by Soil750|Soil750.peg.717.
- ADP + Reduced thioredoxin → Oxidized thioredoxin + H2O + DADP in the cytosol. MNXR104060_c, encoded by Soil750|Soil750.peg.1097 or Soil750|Soil750.peg.1331 or Soil750|Soil750.peg.1446 or Soil750|Soil750.peg.1463 or Soil750|Soil750.peg.4919 or Soil750|Soil750.peg.6054 or Soil750|Soil750.peg.652 or (Soil750|Soil750.peg.651 and Soil750|Soil750.peg.653).
- GDP + Reduced thioredoxin → Oxidized thioredoxin + H2O + DGDP in the cytosol. MNXR104062_c, encoded by Soil750|Soil750.peg.1097 or Soil750|Soil750.peg.1331 or Soil750|Soil750.peg.1446 or Soil750|Soil750.peg.1463 or Soil750|Soil750.peg.4919 or Soil750|Soil750.peg.6054 or Soil750|Soil750.peg.652 or (Soil750|Soil750.peg.651 and Soil750|Soil750.peg.653).
- UDP + Reduced thioredoxin → Oxidized thioredoxin + H2O + DUDP in the cytosol. MNXR104066_c, encoded by Soil750|Soil750.peg.1097 or Soil750|Soil750.peg.1331 or Soil750|Soil750.peg.1446 or Soil750|Soil750.peg.1463 or Soil750|Soil750.peg.4919 or Soil750|Soil750.peg.6054 or Soil750|Soil750.peg.652 or (Soil750|Soil750.peg.651 and Soil750|Soil750.peg.653).
- ATP + Reduced thioredoxin → Oxidized thioredoxin + H2O + DATP in the cytosol. MNXR104070_c, encoded by Soil750|Soil750.peg.1446.
- GTP + Reduced thioredoxin → Oxidized thioredoxin + H2O + DGTP in the cytosol. MNXR104073_c, encoded by Soil750|Soil750.peg.1446.
- Hydrogen peroxide + Reduced thioredoxin → Oxidized thioredoxin + 2 H2O in the cytosol. MNXR104815_c, encoded by Soil750|Soil750.peg.1463 or Soil750|Soil750.peg.6377 or (Soil750|Soil750.peg.1097 and Soil750|Soil750.peg.6377) or (Soil750|Soil750.peg.1446 and Soil750|Soil750.peg.434) or (Soil750|Soil750.peg.1446 and Soil750|Soil750.peg.6377) or (Soil750|Soil750.peg.4919 and Soil750|Soil750.peg.6377) or (Soil750|Soil750.peg.6054 and Soil750|Soil750.peg.6377).
- Thiosulfate + O Acetyl L homoserine C6H11NO4 + Reduced thioredoxin → H+ + Sulfite + Homocysteine + Oxidized thioredoxin + Acetate in the cytosol. MNXR95622_c, encoded by Soil750|Soil750.peg.3685.
- Adenosine 5'-phosphosulfate + Reduced thioredoxin → H+ + Sulfite + AMP + Oxidized thioredoxin in the cytosol. MNXR95901_c, encoded by Soil750|Soil750.peg.6591 and Soil750|Soil750.peg.6591.
- 3'-Phosphoadenylyl sulfate + Reduced thioredoxin → H+ + Sulfite + Oxidized thioredoxin + Adenosine 3',5'-bisphosphate in the cytosol. MNXR102376_c, encoded by Soil750|Soil750.peg.6591 and Soil750|Soil750.peg.6591.
- H2O + Pyridoxamine 5'-phosphate → Pyridoxamine + Phosphate in the cytosol. MNXR100763_c, encoded by Soil750|Soil750.peg.5664.
- H2O + Pyridoxamine 5'-phosphate + O2 → Ammonium + Pyridoxal 5'-phosphate + Hydrogen peroxide in the cytosol. MNXR103355_c, no gene assigned.
- 2 H+ + 5,10-Methylenetetrahydrofolate + NADPH → 5-Methyltetrahydrofolate + NADP+ in the cytosol. MNXR101752_c, encoded by Soil750|Soil750.peg.5402.
- Ethanol + NAD+ ⇌ H+ + NADH + Acetaldehyde in the cytosol. MNXR95725_c, encoded by Soil750|Soil750.peg.1193.
- H2O + Acetaldehyde + NAD+ → 2 H+ + NADH + Acetate in the cytosol. MNXR95749_c, encoded by Soil750|Soil750.peg.2517 or Soil750|Soil750.peg.4582 or Soil750|Soil750.peg.7209.
- H2O + NADP+ + Acetaldehyde → 2 H+ + Acetate + NADPH in the cytosol. MNXR95750_c, encoded by Soil750|Soil750.peg.4582 or Soil750|Soil750.peg.3522 or Soil750|Soil750.peg.2517 or Soil750|Soil750.peg.7209.
- H+ + NADPH + Acetaldehyde → Ethanol + NADP+ in the cytosol. MNXR95726_c, encoded by Soil750|Soil750.peg.3021 or Soil750|Soil750.peg.5836 or Soil750|Soil750.peg.3750.
- Hydrogen peroxide + Ethanol → 2 H2O + Acetaldehyde in the cytosol. MNXR96457_c, encoded by Soil750|Soil750.peg.5266.
- L-Threonine + NAD+ → H+ + NADH + L-2-Amino-3-oxobutanoate in the cytosol. MNXR103402_c, encoded by Soil750|Soil750.peg.1068.
- L-Threonine → Ammonium + 2-Oxobutanoate in the cytosol. MNXR104714_c, encoded by Soil750|Soil750.peg.2862.
- L-Threonine + NAD+ → NADH + Aminoacetone + CO2 in the cytosol. MNXR118582_c, encoded by Soil750|Soil750.peg.1068.
- Aminoacetone + H2O + O2 → Ammonium + Hydrogen peroxide + Methylglyoxal in the cytosol. MNXR95149_c, encoded by Soil750|Soil750.peg.5740.
- H+ + O2 + caffeine + NAD(P)H → H2O + Formaldehyde + paraxanthine + NAD(P)+ in the cytosol. MNXR117909_c, encoded by Soil750|Soil750.peg.3719.
- H+ + 3-methylxanthine + O2 + NAD(P)H → Xanthine + H2O + Formaldehyde + NAD(P)+ in the cytosol. MNXR117911_c, encoded by Soil750|Soil750.peg.3719.
- H+ + CDP-4-dehydro-3,6-dideoxy-D-glucose epimer + NAD(P)H → CDP-ascarylose + NAD(P)+ in the cytosol. MNXR122663_c, encoded by Soil750|Soil750.peg.165.
- H+ + NADH + CDP-4-dehydro-3,6-dideoxy-D-glucose epimer ⇌ CDP-ascarylose + NAD+ in the cytosol. MNXR112223_c, encoded by Soil750|Soil750.peg.165.
- S Hydroxymethylglutathione + NADP+ ⇌ H+ + NADPH + S Formylglutathione in the cytosol. MNXR110840_c, encoded by Soil750|Soil750.peg.6160.
- H+ + NADH + O2 + aurachin C ⇌ 4-hydroxy-2-methyl-3-oxo-4-farnesyl-3,4-dihydroquinoline-1-oxide + H2O + NAD+ in the cytosol. MNXR114679_c, encoded by Soil750|Soil750.peg.4521.
- H+ + O2 + aurachin C + NADPH ⇌ 4-hydroxy-2-methyl-3-oxo-4-farnesyl-3,4-dihydroquinoline-1-oxide + H2O + NADP+ in the cytosol. MNXR114680_c, encoded by Soil750|Soil750.peg.4521.
- H2O + CDP-4-dehydro-3,6-dideoxy-alpha-D-glucose + NAD+ ⇌ H+ + NADH + CDP-4-dehydro-6-deoxy-D-glucose in the cytosol. MNXR108139_c, encoded by Soil750|Soil750.peg.167.
- FAD + trans 4 Hydroxy L proline ⇌ 3 Hydroxy L 1 pyrroline 5 carboxylate + FADH2 in the cytosol. MNXR108080_c, encoded by Soil750|Soil750.peg.4570.
- NAD+ + trans 4 Hydroxy L proline ⇌ H+ + NADH + 3 Hydroxy L 1 pyrroline 5 carboxylate in the cytosol. MNXR100698_c, encoded by Soil750|Soil750.peg.699.
- NADP+ + trans 4 Hydroxy L proline ⇌ H+ + 3 Hydroxy L 1 pyrroline 5 carboxylate + NADPH in the cytosol. MNXR100699_c, encoded by Soil750|Soil750.peg.699.
- H+ + ADP + deoxyribose 5 phosphate ⇌ Deoxyribose C5H10O4 + ATP in the cytosol. MNXR141961_c, encoded by Soil750|Soil750.peg.1000 or Soil750|Soil750.peg.2141.
- Deoxyribose C5H10O4 + ATP → H+ + 2-Deoxy-D-ribose 5-phosphate + ADP in the cytosol. MNXR126494_c, encoded by Soil750|Soil750.peg.1000.
- ATP + L-alanine-D-glutamate-meso-2,6-diaminoheptanedioate + UDP-N-acetylmuramate → H+ + UDP-N-acetylmuramoyl-L-alanyl-D-gamma-glutamyl-meso-2,6-diaminopimelate + ADP + Phosphate in the cytosol. MNXR136005_c, no gene assigned.
- UDP-N-acetyl-D-glucosamine ⇌ UDP N acetyl D mannosamine in the cytosol. MNXR105024_c, encoded by Soil750|Soil750.peg.3799 or Soil750|Soil750.peg.5167.
- 2 UDP-N-acetyl-D-glucosamine + di-trans,octa-cis-undecaprenyl phosphate → Undecaprenyl diphospho N acetyl glucosamine + UMP in the cytosol. MNXR112349_c, encoded by Soil750|Soil750.peg.5128.
- 2 UDP-N-acetyl-D-glucosamine ⇌ UDP-N-acetyl-alpha-D-mannosamine in the cytosol. MNXR141025_c, encoded by Soil750|Soil750.peg.5167.
- Chitobiose + Phosphate ⇌ 2 N-Acetyl-D-glucosamine + N-acetyl-alpha-D-glucosamine 1-phosphate in the cytosol. MNXR113339_c, encoded by Soil750|Soil750.peg.4338.
- N-Acetyl-D-glucosamine + ATP → H+ + N-Acetyl-D-glucosamine 6-phosphate + ADP in the cytosol. MNXR95249_c, no gene assigned.
- 2 D-Alanine + ATP → H+ + D-Alanyl-D-alanine + ADP + Phosphate in the cytosol. MNXR95678_c, encoded by Soil750|Soil750.peg.6355.
- H2O + D-Alanyl-D-alanine → 2 D-Alanine in the cytosol. MNXR95675_c, encoded by Soil750|Soil750.peg.2591.
- 2 H+ + N-Carbamoylputrescine + H2O → Putrescine + CO2 + 2 Ammonium in the cytosol. MNXR96800_c, encoded by Soil750|Soil750.peg.4882.
- H2O + Agmatine → Urea + Putrescine in the cytosol. MNXR95554_c, encoded by Soil750|Soil750.peg.1062.
- H+ + L-Aspartate → CO2 + Beta-Alanine in the cytosol. MNXR96077_c, encoded by Soil750|Soil750.peg.716 or Soil750|Soil750.peg.938.
- H2O + O2 + L-Aspartate → Ammonium + Hydrogen peroxide + Oxaloacetate in the cytosol. MNXR96088_c, encoded by Soil750|Soil750.peg.6470.
- Ubiquinone-8 + L-Aspartate → H+ + Ubiquinol-8 + Iminoaspartate in the cytosol. MNXR96091_c, encoded by Soil750|Soil750.peg.6470.
- O2 + L-Aspartate → H+ + Hydrogen peroxide + Iminoaspartate in the cytosol. MNXR96094_c, encoded by Soil750|Soil750.peg.6470.
- L-Aspartate → Ammonium + Fumarate in the cytosol. MNXR96099_c, encoded by Soil750|Soil750.peg.1633.
- ATP + L-Aspartate → 4-Phospho-L-aspartate + ADP in the cytosol. MNXR96085_c, encoded by Soil750|Soil750.peg.885.
- H+ + 4-Phospho-L-aspartate + NADPH → L-Aspartate 4-semialdehyde + NADP+ + Phosphate in the cytosol. MNXR96039_c_2, encoded by Soil750|Soil750.peg.2600.
- 2 Ammonium + ATP + L-Aspartate → H+ + Diphosphate + AMP + L-Asparagine in the cytosol. MNXR96060_c, encoded by Soil750|Soil750.peg.7232.
- L-Aspartate → D-aspartate in the cytosol. MNXR96097_c, encoded by Soil750|Soil750.peg.2548.
- Adenosine 5'-phosphosulfate + 2 Reduced glutathione → 2 H+ + 3 Sulfite + AMP + Oxidized glutathione in the cytosol. MNXR100441_c, encoded by Soil750|Soil750.peg.6591.